# Triacylglycerol Degradation TG(18:3(9Z,12Z,15Z)/20:0/22:0) (SMP0013423, PW014287)

Organism: Arabidopsis thaliana
Category: Metabolic

## Summary
In higher plants, the primary seed storage reserve is triacylglycerol rather than carbohydrates. Thus, triacylglycerol degradation is an important pathway from which plants obtain energy for growth. First, triacylglycerol lipase, an enzyme localized to the oil body (storage vacuole) membrane, catalyzes the conversion of a triglyceride into a 1,2-diglyceride. Second, the predicted enzyme diglyceride lipase (coloured orange in the image) is theorized to catalyze the conversion of a 1,2-diglyceride iinto a 2-acylglycerol. Third, a 2-acylglycerol is spontaneously converted into a 1-monoglyceride. Fourth, acylhydrolase catalyzes the conversion of a 1-monoglyceride into glycerol. Fifth, glycerol kinase catalyzes the conversion of glycerol into glycerol 3-phosphate. Sixth, glycerol-3-phosphate dehydrogenase (coloured dark green in the image), localized to the mitochondrial inner membrane, catalyzes the conversion of glycerol 3-phosphate into glycerone phosphate.

## Proteins
glycerol kinase (NHO1, Q9M8L4); acylhydrolase (DSEL, O49523); glycerol 3-phosphate transporter (?, Z0Z000); glycerol-3-phosphate dehydrogenase (SDP6, Q9SS48); diglyceride lipase (?, Z0Z000); triacylglycerol lipase (SDP1, Q9LZA6)

## Metabolites
Adenosine diphosphate; Adenosine triphosphate; Alpha-Linolenic acid; Arachidic acid; Behenic acid; DG(18:3(9Z,12Z,15Z)/20:0/0:0); Glycerol; Glycerol 3-phosphate; Glycerone phosphate; Hydrogen Ion; MG(0:0/20:0/0:0); MG(20:0/0:0/0:0); TG(18:3(9Z,12Z,15Z)/20:0/22:0); Water; an electron-transfer quinone; electron-transfer quinol

## Reactions
1. Water + TG(18:3(9Z,12Z,15Z)/20:0/22:0) => DG(18:3(9Z,12Z,15Z)/20:0/0:0) + Hydrogen Ion + Behenic acid; catalyst: triacylglycerol lipase (SDP1); EC 3.1.1.3
2. Water + DG(18:3(9Z,12Z,15Z)/20:0/0:0) => MG(0:0/20:0/0:0) + Alpha-Linolenic acid + Hydrogen Ion; catalyst: diglyceride lipase (?); EC 3.1.1.34/3.1.1.79
3. MG(0:0/20:0/0:0) => MG(20:0/0:0/0:0); spontaneous
4. Water + MG(20:0/0:0/0:0) => Glycerol + Arachidic acid + Hydrogen Ion; catalyst: acylhydrolase (DSEL); EC 3.1.1.23
5. Glycerol + Adenosine triphosphate <=> Adenosine diphosphate + Hydrogen Ion + Glycerol 3-phosphate; catalyst: glycerol kinase (NHO1); EC 2.7.1.30
6. Transport: Glycerol 3-phosphate [Cytosol] => Glycerol 3-phosphate [Mitochondrial Inner Membrane]; transporter: glycerol 3-phosphate transporter (?)
7. Glycerol 3-phosphate + an electron-transfer quinone => Glycerone phosphate + electron-transfer quinol; catalyst: glycerol-3-phosphate dehydrogenase (SDP6); EC 1.1.5.3

## Linked pathways
diacylglycerol and triacylglycerol biosynthesis via TG(18:3(9Z,12Z,15Z)/20:0/22:0)

## References
PMID 22303259, PMID 21477884, PMID 14756771, PMID 12586344